Phosphatidylethanolamine Biosynthesis PE(22:1(13Z)/24:0) (SMP0015691, PW016563)

Organism: Homo sapiens
Category: Metabolite Pathway / Metabolic

Summary:
Phosphatidylethanolamines (PE) are a class of phospholipids that incorporate a phosphoric acid headgroup into a diacylglycerol backbone. They are the second most abundant phospholipid in eukaryotic cell membranes, and contrary to phosphatidylcholine, it is concentrated with phosphatidylserine in the cell membrane's inner leaflet. In Homo sapiens, there exist two phosphatidylethanolamine biosynthesis pathways. In the visualization, all enzymes that are dark green in colour are membrane-localized. The first pathway synthesizes phosphatidylethanolamine from ethanolamine via the Kennedy pathway. First, the cytosol-localized enzyme choline/ethanolamine kinase catalyzes the conversion of choline into phosphocholine. Second, choline-phosphate cytidylyltransferase, localized to the endoplasmic reticulum membrane, catalyzes the conversion of phosphocholine to CDP-choline. Last, choline/ethanolaminephosphotransferase catalyzes phosphatidylcholine biosynthesis from CDP-choline. It requires either magnesium or manganese ions as cofactors. Phosphatidylethanolamine is also synthesized from phosphatidylserine at the mitochondrial inner membrane by phosphatidylserine decarboxylase. Phosphatidylserine, itself, is synthesized using a base-exchange reaction with phosphatidylcholine. This reaction is catalyzed by phosphatidylserine synthase which is located in the endoplasmic reticulum membrane.

Proteins:
Phosphatidylserine synthase 1 (PTDSS1, P48651); Phosphatidylserine decarboxylase proenzyme (PISD, Q9UG56); Ethanolamine-phosphate cytidylyltransferase (PCYT2, Q99447); Choline/ethanolaminephosphotransferase 1 (CEPT1, Q9Y6K0); Choline kinase alpha (CHKA, P35790)

Metabolites:
Adenosine diphosphate; Adenosine triphosphate; CDP-Ethanolamine; Carbon dioxide; Choline; Cytidine monophosphate; Cytidine triphosphate; DG(22:1(13Z)/24:0/0:0); Ethanolamine; Hydrogen Ion; L-Serine; O-Phosphoethanolamine; PC(22:1(13Z)/24:0); PE(22:1(13Z)/24:0); PS(22:1(13Z)/24:0); Pyrophosphate

Steps:
1. PC(22:1(13Z)/24:0) + L-Serine => PS(22:1(13Z)/24:0) + Choline; enzyme: Phosphatidylserine synthase 1 (PTDSS1); EC 2.7.8.-
2. PS(22:1(13Z)/24:0) => PE(22:1(13Z)/24:0) + Carbon dioxide; enzyme: Phosphatidylserine decarboxylase proenzyme (PISD)
3. Ethanolamine + Adenosine triphosphate => Adenosine diphosphate + Hydrogen Ion + O-Phosphoethanolamine; enzyme: Choline kinase alpha (CHKA); EC 2.7.1.82
4. Cytidine triphosphate + O-Phosphoethanolamine => CDP-Ethanolamine + Pyrophosphate; enzyme: Ethanolamine-phosphate cytidylyltransferase (PCYT2); EC 2.7.7.14
5. DG(22:1(13Z)/24:0/0:0) + CDP-Ethanolamine => Cytidine monophosphate + PE(22:1(13Z)/24:0); enzyme: Choline/ethanolaminephosphotransferase 1 (CEPT1)

Linked pathways:
Phosphatidylcholine Biosynthesis via PC(22:1(13Z)/24:0)

References:
PMID 22791820, PMID 10893425, PMID 19915674, PMID 1618328, PMID 16554811, PMID 15489334, PMID 9083101, PMID 14702039